One subsystem of Model Exported from COBRA Toolbox (emilpaulitz/PCM), a genome-scale metabolic model of an organism or community that the file does not name: 3 reactions and 4 genes.

- L-Ornithine + Carbamoyl phosphate <-> Orthophosphate + L-Citrulline in the chloroplast. Carbamoyl-phosphate:L-ornithine carbamoyltransferase (EC 2.1.3.3), encoded by ATTaz_0_1G66580. Rhea 19513, 19514; KEGG R01398; MetaNetX MNXR102137.
- H2O, water + 2 Adenosine 5-triphosphate + Glutamine + Bicarbonate -> 2 Adenosine 5-diphosphate + Orthophosphate + Glutamate + 2 H+, proton + Carbamoyl phosphate in the chloroplast. CBP synthase (EC 6.3.5.5), encoded by ATTaz_0_1G36220 and ATTaz_0_3G36810. Rhea 18633, 18634; KEGG R00575; MetaNetX MNXR96485.
- Adenosine 5-triphosphate + Ammonia + Glutamate -> Adenosine 5-diphosphate + Orthophosphate + Glutamine + H+, proton in the chloroplast. Gln synthetase (EC 6.3.1.2), encoded by ATTaz_0_5G35770. Rhea 16169, 16170; KEGG R00253; MetaNetX MNXR100024.

Genes: ATTaz_0_1G66580, ATTaz_0_1G36220, ATTaz_0_3G36810, ATTaz_0_5G35770

Subsystem: MetaCyc:ornithine-citrulline shuttle